One subsystem of Latilactobacillus_curvatus_ELA204023_testmultiplegenomes (TheMEMOLab/SalmonMicrobialGenomeAtlas_SMGA), a genome-scale metabolic model of Latilactobacillus curvatus: 6 reactions and 13 genes.
The model file names no subsystems; reactions are grouped by the subsystem or pathway that their identifiers have in BiGG, VMH, KEGG or MetaCyc, so a group may be only a fragment of its pathway.

1. ATP D glucose 6 phosphotransferase, EC 2.7.1.1, 2.7.1.2
   ATP + D-Glucose <-> ADP + H+ + D-Glucose 6-phosphate  (cytosol)
   Genes: Latilactobacillus_curvatus_ELA204023__testmultiplegenomes.RAST.CDS.1322

2. 1D myo Inositol 3 phosphate phosphohydrolase, EC 3.1.3.25
   H2O + 1D-myo-Inositol 3-phosphate -> Phosphate + Myo-Inositol  (cytosol)
   Genes: Latilactobacillus_curvatus_ELA204023__testmultiplegenomes.RAST.CDS.828

3. dTTP alpha D glucose 1 phosphate thymidylyltransferase, EC 2.7.7.24
   D-Glucose 1-phosphate + DTTP -> Diphosphate + DTDPglucose  (cytosol)
   Genes: Latilactobacillus_curvatus_ELA204023__testmultiplegenomes.RAST.CDS.19

4. dTDPglucose 4 6 hydro lyase, EC 4.2.1.46
   DTDPglucose -> H2O + DTDP-4-dehydro-6-deoxy-D-glucose  (cytosol)
   Genes: Latilactobacillus_curvatus_ELA204023__testmultiplegenomes.RAST.CDS.584 or Latilactobacillus_curvatus_ELA204023__testmultiplegenomes.RAST.CDS.1282 or Latilactobacillus_curvatus_ELA204023__testmultiplegenomes.RAST.CDS.187 or Latilactobacillus_curvatus_ELA204023__testmultiplegenomes.RAST.CDS.26 or Latilactobacillus_curvatus_ELA204023__testmultiplegenomes.RAST.CDS.24

5. dTDP 4 dehydro 6 deoxy D glucose 3 5 epimerase, EC 5.1.3.13
   DTDP-4-dehydro-6-deoxy-D-glucose <-> DTDP-4-dehydro-6-deoxy-L-mannose  (cytosol)
   Genes: Latilactobacillus_curvatus_ELA204023__testmultiplegenomes.RAST.CDS.18 or Latilactobacillus_curvatus_ELA204023__testmultiplegenomes.RAST.CDS.23 or Latilactobacillus_curvatus_ELA204023__testmultiplegenomes.RAST.CDS.25

6. dTDP 6 deoxy L mannose NADP plus 4 oxidoreductase, EC 1.1.1.133
   NADP+ + DTDP-L-rhamnose <-> H+ + NADPH + DTDP-4-dehydro-6-deoxy-L-mannose  (cytosol)
   Genes: Latilactobacillus_curvatus_ELA204023__testmultiplegenomes.RAST.CDS.1279 or Latilactobacillus_curvatus_ELA204023__testmultiplegenomes.RAST.CDS.181

Genes: Latilactobacillus_curvatus_ELA204023__testmultiplegenomes.RAST.CDS.1322, Latilactobacillus_curvatus_ELA204023__testmultiplegenomes.RAST.CDS.828, Latilactobacillus_curvatus_ELA204023__testmultiplegenomes.RAST.CDS.19, Latilactobacillus_curvatus_ELA204023__testmultiplegenomes.RAST.CDS.584, Latilactobacillus_curvatus_ELA204023__testmultiplegenomes.RAST.CDS.1282, Latilactobacillus_curvatus_ELA204023__testmultiplegenomes.RAST.CDS.187, Latilactobacillus_curvatus_ELA204023__testmultiplegenomes.RAST.CDS.26, Latilactobacillus_curvatus_ELA204023__testmultiplegenomes.RAST.CDS.24, Latilactobacillus_curvatus_ELA204023__testmultiplegenomes.RAST.CDS.18, Latilactobacillus_curvatus_ELA204023__testmultiplegenomes.RAST.CDS.23, Latilactobacillus_curvatus_ELA204023__testmultiplegenomes.RAST.CDS.25, Latilactobacillus_curvatus_ELA204023__testmultiplegenomes.RAST.CDS.1279, Latilactobacillus_curvatus_ELA204023__testmultiplegenomes.RAST.CDS.181

Subsystem: Streptomycin biosynthesis